Valine, leucine, and isoleucine metabolism in Acinetobacter haemolyticus TG19599
Subsystem of AGORA2 Acinetobacter haemolyticus TG19599, a genome-scale metabolic model of Acinetobacter haemolyticus TG19599, version 2.01. It holds 38 reactions and 52 genes.

1. (R)-2,3-Dihydroxy-3-methylpentanoate:NADP+ oxidoreductase (23DHMPO), EC 1.1.1.86
   (R)-2,3-Dihydroxy-3-methylpentanoate + Nicotinamide adenine dinucleotide phosphate <-> (R)-3-Hydroxy-3-methyl-2-oxopentanoate + proton + Nicotinamide adenine dinucleotide phosphate - reduced  (cytosol)
   Genes: (B793_RS0114635 or ilvC) or (ilvC or B793_RS0114635)

2. (S)-2-Aceto-2-hydroxybutanoate isomerase (2AHBUTI), EC 1.1.1.86, 5.4.99.3
   (S)-2-Aceto-2-hydroxybutanoate <-> (R)-3-Hydroxy-3-methyl-2-oxopentanoate  (cytosol)
   Genes: (B793_RS0114635 or ilvC) or (B793_RS0114635 or ilvC)

3. 3-hydroxyisobutyryl-CoA hydrolase (3HBCOAHL), EC 3.1.2.4
   (S)-3-Hydroxyisobutyryl-CoA + Water -> 3-hydroxy-2-methylpropanoate + Coenzyme A + proton  (cytosol)
   Genes: (B793_RS0108400 or B793_RS0102765) or (B793_RS0108400 or B793_RS0102765)

4. 3 hydroxyisobutyrate dehydrogenase (HIBD), EC 1.1.1.31
   3-hydroxy-2-methylpropanoate + Nicotinamide adenine dinucleotide -> 2-methyl-3-oxopropanoate + proton + Nicotinamide adenine dinucleotide - reduced  (cytosol)
   Genes: (B793_RS0102785 or WP_005085783.1 or B793_RS0115815) or (B793_RS0111820 or B793_RS0101725 or B793_RS0106810) or (WP_005085783.1 or B793_RS0115815 or B793_RS0102785)

5. methylmalonate-semialdehyde dehydrogenase (MMSAD1), EC 1.2.1.27
   2-methyl-3-oxopropanoate + Coenzyme A + Nicotinamide adenine dinucleotide -> Carbon dioxide + Nicotinamide adenine dinucleotide - reduced + Propanoyl-CoA  (cytosol)
   Genes: B793_RS0102790

6. acyl-CoA dehydrogenase (Isobutiryl-CoA) (ACOADH2), EC 1.3.8.1
   2 isobutyryl-CoA(4-) + O2 -> 2 2-Methylprop-2-enoyl-CoA + 2 Water  (cytosol)
   Genes: B793_RS0102775 or B793_RS0116070 or B793_RS0115205 or B793_RS0111095

7. 2-Methylpropanoyl-coa[c]:(acceptor) 2,3-oxidoreductase (IBCOAMPO), EC 1.3.8.1, 1.3.8.7, 1.3.99.12
   Flavin adenine dinucleotide oxidized + isobutyryl-CoA(4-) <-> 2-Methylprop-2-enoyl-CoA + Flavin adenine dinucleotide reduced  (cytosol)
   Genes: B793_RS0115200

8. L-2-aminohexanedioate:L-cysteine:L-valine ligase (AMP-forming, valine-inverting) (AHCVL)
   L-2-aminoadipate(1-) + 3 ATP + L-cysteine + Water + L-valine <-> 3 AMP + delta(L-2-Aminoadipyl)-L-cysteinyl-D-valine + 3 proton + 3 Diphosphate  (cytosol)
   Genes: WP_005087198.1

9. dihydroxy-acid dehydratase (2,3-dihydroxy-3-methylbutanoate) (DHAD1), EC 4.2.1.9
   (R)-2,3-Dihydroxy-3-methylbutanoate -> 3-methyl-2-oxobutanoate + Water  (cytosol)
   Genes: B793_RS0115690 or WP_005087404.1

10. 3-methyl-2-oxobutanoate synthase (3MOBS), EC 2.3.3.13, 4.1.3.12
   3-Carboxy-3-hydroxy-4-methylpentanoate + Coenzyme A + proton <-> 3-methyl-2-oxobutanoate + Acetyl-CoA + Water  (cytosol)
   Genes: B793_RS0100995 or leuA

11. Valine Transaminase (VALTA), EC 2.6.1.42, 2.6.1.6
   2-Oxoglutarate + L-valine <-> 3-methyl-2-oxobutanoate + L-glutamate  (cytosol)
   Genes: B793_RS0112485

12. Isoleucine Transaminase (ILETA), EC 2.6.1.42
   2-Oxoglutarate + L-isoleucine <-> 3-methyl-2-oxopentanoate + L-glutamate  (cytosol)
   Genes: B793_RS0112485

13. 2-oxoisovalerate dehydrogenase (acylating; 3-methyl-2-oxopentanoate) (OIVD3), EC 1.2.1.25
   3-methyl-2-oxopentanoate + Coenzyme A + Nicotinamide adenine dinucleotide -> 2-methylbutanoyl-CoA(4-) + Carbon dioxide + Nicotinamide adenine dinucleotide - reduced  (cytosol)

14. (S)-2-methylbutanoyl-coa[c]:acceptor 2,3-oxidoreductase (2MECOAOX), EC 1.3.8.1, 1.3.8.7, 1.3.99.12
   2-methylbutanoyl-CoA(4-) + Flavin adenine dinucleotide oxidized <-> 2-methylcrotonoyl-CoA(4-) + Flavin adenine dinucleotide reduced  (cytosol)
   Genes: B793_RS0115200

15. (S)-2-methylbutanoyl-CoA:oxygen 2,3-oxidoreductase (ACOAD20), EC 1.3.8.1
   2 2-methylbutanoyl-CoA(4-) + O2 -> 2 2-methylcrotonoyl-CoA(4-) + 2 Water  (cytosol)
   Genes: (B793_RS0104775 or B793_RS0102365 or B793_RS0114790 or B793_RS0111020) or (B793_RS0111095 or B793_RS0115205 or B793_RS0116070 or B793_RS0102775)

16. Leucine Transaminase (LEUTA), EC 2.6.1.42, 2.6.1.6, 2.6.1.67
   2-Oxoglutarate + L-leucine <-> 4-methyl-2-oxopentanoate + L-glutamate  (cytosol)
   Genes: B793_RS0112485

17. 2-oxoisovalerate dehydrogenase (acylating; 4-methyl-2-oxopentaoate) (OIVD1r), EC 1.2.1.25
   4-methyl-2-oxopentanoate + Coenzyme A + Nicotinamide adenine dinucleotide <-> Carbon dioxide + Isovaleryl-CoA + Nicotinamide adenine dinucleotide - reduced  (cytosol)

18. 3-Methylbutanoyl-CoA:(acceptor) 2,3-oxidoreductase (ACOAD8), EC 1.3.8.4
   Flavin adenine dinucleotide oxidized + Isovaleryl-CoA <-> 3-methylbut-2-enoyl-CoA(4-) + Flavin adenine dinucleotide reduced  (cytosol)
   Genes: B793_RS0102495

19. Methylcrotonyl-CoA carboxylase (MCCCr), EC 6.4.1.4
   3-methylbut-2-enoyl-CoA(4-) + ATP + Bicarbonate <-> trans-3-methylglutaconyl-CoA(5-) + ADP + proton + hydrogenphosphate  (cytosol)
   Genes: B793_RS0102480 or (unknown gene and B793_RS0102490)

20. (S)-3-Hydroxy-3-methylglutaryl-CoA hydro-lyase (MGCOAH), EC 4.2.1.18
   Hydroxymethylglutaryl-CoA <-> trans-3-methylglutaconyl-CoA(5-) + Water  (cytosol)
   Genes: B793_RS0102485 or B793_RS0102485

21. Dihydroxy-acid dehydratase (2,3-dihydroxy-3-methylpentanoate) (DHAD2), EC 4.2.1.9
   (R)-2,3-Dihydroxy-3-methylpentanoate -> 3-methyl-2-oxopentanoate + Water  (cytosol)
   Genes: WP_005087404.1 or B793_RS0115690

22. (2R,3S)-3-methylmalate:NAD+ oxidoreductase (IPMD2)
   D-erythro-3-Methylmalate + Nicotinamide adenine dinucleotide -> 2-Oxobutanoate + Carbon dioxide + Nicotinamide adenine dinucleotide - reduced  (cytosol)
   Genes: B793_RS0109465 or leuB

23. (S)-2-Aceto-2-hydroxybutanoate pyruvate-lyase (carboxylating) (ACHBPL), EC 2.2.1.6
   2-Oxobutanoate + Hydroxy ethyl Thiamin diphosphate <-> (S)-2-Aceto-2-hydroxybutanoate + Thiamine diphosphate  (cytosol)
   Genes: (B793_RS0114625 and (B793_RS0114630 or ilvN)) or DS737_RS13365

24. pyruvatethiamin diphosphate acetaldehydetransferase (ACLS_a), EC 2.2.1.6
   proton + Pyruvate + Thiamine diphosphate -> Carbon dioxide + Hydroxy ethyl Thiamin diphosphate  (cytosol)
   Genes: (B793_RS0114625 and (ilvN or B793_RS0114630)) or B793_RS16765 or DS737_RS13365

25. 2-Acetolactate pyruvate-lyase (carboxylating) (ACLS_b), EC 2.2.1.6
   (S)-2-Acetolactate + Thiamine diphosphate <-> Hydroxy ethyl Thiamin diphosphate + Pyruvate  (cytosol)
   Genes: ((ilvN or B793_RS0114630) and B793_RS0114625) or DS737_RS13365

26. acetolactate synthase (ACLS), EC 2.2.1.6
   proton + 2 Pyruvate -> (S)-2-Acetolactate + Carbon dioxide  (cytosol)
   Genes: DS737_RS13365

27. (S)-2-Acetolactate isomerase (ALACI), EC 5.4.99.3, 1.1.1.86
   (S)-2-Acetolactate <-> 2-Oxo-3-hydroxyisovalerate  (cytosol)
   Genes: ilvC or B793_RS0114635

28. ketol-acid reductoisomerase (2,3-dihydroxy-3-methylbutanoate) (KARA3), EC 1.1.1.86
   (R)-2,3-Dihydroxy-3-methylbutanoate + Nicotinamide adenine dinucleotide phosphate <-> 2-Oxo-3-hydroxyisovalerate + proton + Nicotinamide adenine dinucleotide phosphate - reduced  (cytosol)
   Genes: (B793_RS0114635 or ilvC) or (B793_RS0114635 or ilvC)

29. ketol-acid reductoisomerase (2,3-dihydroxy-3-methylbutanoate) (KARA1), EC 1.1.1.86
   (R)-2,3-Dihydroxy-3-methylbutanoate + Nicotinamide adenine dinucleotide phosphate <-> (S)-2-Acetolactate + proton + Nicotinamide adenine dinucleotide phosphate - reduced  (cytosol)
   Genes: (B793_RS0114635 or ilvC) or (B793_RS0114635 or ilvC)

30. Lipoamide synthase (LPAMS), EC 1.2.4.1
   S-Acetyldihydrolipoamide + Thiamine diphosphate -> Hydroxy ethyl Thiamin diphosphate + lipoamide  (cytosol)
   Genes: B793_RS16765

31. 3-isopropylmalate dehydrogenase (EC 1.1.1.85) (IPMDr)
   3-Carboxy-2-hydroxy-4-methylpentanoate + Nicotinamide adenine dinucleotide <-> 3-Carboxy-4-methyl-2-oxopentanoate + proton + Nicotinamide adenine dinucleotide - reduced  (cytosol)
   Genes: (B793_RS0109465 or leuB) or (leuB or B793_RS0109465)

32. 2-Oxo-4-methyl-3-carboxypentanoate decarboxylation (OMCDC), EC 1.1.1.85
   3-Carboxy-4-methyl-2-oxopentanoate + proton -> 4-methyl-2-oxopentanoate + Carbon dioxide  (cytosol)
   Genes: leuB or B793_RS0109465

33. 3-isopropylmalate dehydratase (IPPMIa), EC 4.2.1.33
   3-Carboxy-2-hydroxy-4-methylpentanoate <-> 2-Isopropylmaleate + Water  (cytosol)
   Genes: (B793_RS0109455 or leuD) or (WP_005083678.1 or B793_RS0109450) or ((leuD or B793_RS0109455) and (WP_005083678.1 or B793_RS0109450))

34. 2-isopropylmalate hydratase (IPPMIb), EC 4.2.1.33
   2-Isopropylmaleate + Water <-> 3-Carboxy-3-hydroxy-4-methylpentanoate  (cytosol)
   Genes: (leuD or B793_RS0109455) or (B793_RS0109450 or WP_005083678.1) or ((B793_RS0109450 or WP_005083678.1) and (leuD or B793_RS0109455))

35. 2-Methylacetyl-CoA thiolase (MACCOAT), EC 2.3.1.16
   2-methylacetoacetyl-CoA(4-) + Coenzyme A -> Acetyl-CoA + Propanoyl-CoA  (cytosol)
   Genes: B793_RS0111815 or B793_RS0102525 or B793_RS0111750 or B793_RS0107150 or B793_RS0106815

36. (2R,3S)-2-methylmalyl-CoA hydro-lyase (2-methylfumaryl-CoA-forming) (MMCOAHL)
   L-erythro-3-Methylmalyl-CoA <-> Water + proton + Mesaconyl-CoA  (cytosol)
   Genes: B793_RS0110890 or B793_RS0105935 or B793_RS0102770 or B793_RS0106810 or B793_RS0100690 or WP_004637942.1

37. methylmalonate-semialdehyde dehydrogenase (malonic semialdehyde) (MMSAD3), EC 1.2.1.27
   Coenzyme A + 3-oxopropanoate + Nicotinamide adenine dinucleotide -> Acetyl-CoA + Carbon dioxide + Nicotinamide adenine dinucleotide - reduced  (cytosol)
   Genes: B793_RS0102790

38. 3-oxoacid CoA-transferase (Succinyl-CoA: acetoacetate) (OCOAT1), EC 2.8.3.5
   Acetoacetate + Succinyl-CoA -> Acetoacetyl-CoA + Succinate  (cytosol)
   Genes: B793_RS0109340

Genes: B793_RS0114635, ilvC, B793_RS0115200, B793_RS0108400, B793_RS0102765, B793_RS0100995, leuA, B793_RS0114625, B793_RS0114630, ilvN, DS737_RS13365, B793_RS16765, B793_RS0104775, B793_RS0102365, B793_RS0114790, B793_RS0111020, B793_RS0111095, B793_RS0115205, B793_RS0116070, B793_RS0102775, B793_RS0102495, WP_005087198.1, B793_RS0115690, WP_005087404.1, B793_RS0102785, WP_005085783.1, B793_RS0115815, B793_RS0111820, B793_RS0101725, B793_RS0106810, B793_RS0112485, B793_RS0109465, leuB, B793_RS0109455, leuD, WP_005083678.1, B793_RS0109450, B793_RS0111815, B793_RS0102525, B793_RS0111750, B793_RS0107150, B793_RS0106815, B793_RS0102480, B793_RS0102490, B793_RS0102485, B793_RS0110890, B793_RS0105935, B793_RS0102770, B793_RS0100690, WP_004637942.1, B793_RS0102790, B793_RS0109340